Transport in an organism or community that the file does not name (part 34 of 47)
Subsystem of consensus_com (YunliEricHsieh/IMIC), a genome-scale metabolic model of an organism or community that the file does not name. It holds 9948 reactions and 4651 genes.
The model file names no subsystems; reactions are grouped by the subsystem or pathway that their identifiers have in BiGG, VMH, KEGG or MetaCyc, so a group may be only a fragment of its pathway.

6707. MNXR135807_c8
   H+ [extracellular space] + tetradecenoate-e0 [extracellular space] + MNXM3 [cytosol_8] + MNXM727276 [cytosol_8] => MNXM1 [cytosol_8] + MNXM11 [cytosol_8] + MNXM728294 [cytosol_8] + MNXM83848 [cytosol_8]
   Genes: HLX50_03260 or HLX50_14990 or HLX50_20295 or HLX50_22670

6708. MNXR135808_c8
   H+ [extracellular space] + hexadecenoate-e0 [extracellular space] + MNXM3 [cytosol_8] + MNXM727276 [cytosol_8] => MNXM1 [cytosol_8] + MNXM11 [cytosol_8] + MNXM728294 [cytosol_8] + MNXM56353 [cytosol_8]
   Genes: HLX50_03260 or HLX50_14990 or HLX50_20295 or HLX50_22670

6709. MNXR135809_c8
   H+ [extracellular space] + octadecenoate-e0 [extracellular space] + MNXM3 [cytosol_8] + MNXM727276 [cytosol_8] => MNXM1 [cytosol_8] + MNXM11 [cytosol_8] + MNXM728294 [cytosol_8] + 2 MNXM1105956 [cytosol_8]
   Genes: HLX50_03260 or HLX50_14990 or HLX50_20295 or HLX50_22670

6710. MNXR96815_c8_r
   MNXM727276 [cytosol_8] => CoA-e0 [extracellular space]
   Genes: HLX50_20295

6711. MNXR96815_e12
   CoA-e0 [extracellular space] => MNXM727276 [cytosol_12]

6712. MNXR135804_c12
   H+ [extracellular space] + Decanoate (n-C10:0) [extracellular space] + MNXM3 [cytosol_12] + MNXM727276 [cytosol_12] => 2 MNXM1 [cytosol_12] + MNXM11 [cytosol_12] + MNXM728294 [cytosol_12] + MNXM1092836 [cytosol_12]
   Genes: HLV32_RS06740

6713. MNXR135805_c12
   H+ [extracellular space] + Dodecanoate (n-C12:0) [extracellular space] + MNXM3 [cytosol_12] + MNXM727276 [cytosol_12] => 2 MNXM1 [cytosol_12] + MNXM11 [cytosol_12] + MNXM728294 [cytosol_12] + MNXM1104435 [cytosol_12]
   Genes: HLV32_RS06740

6714. MNXR135807_c12
   H+ [extracellular space] + tetradecenoate-e0 [extracellular space] + MNXM3 [cytosol_12] + MNXM727276 [cytosol_12] => MNXM1 [cytosol_12] + MNXM11 [cytosol_12] + MNXM728294 [cytosol_12] + MNXM83848 [cytosol_12]
   Genes: HLV32_RS06740

6715. MNXR135808_c12
   H+ [extracellular space] + hexadecenoate-e0 [extracellular space] + MNXM3 [cytosol_12] + MNXM727276 [cytosol_12] => MNXM1 [cytosol_12] + MNXM11 [cytosol_12] + MNXM728294 [cytosol_12] + MNXM56353 [cytosol_12]
   Genes: HLV32_RS06740

6716. MNXR135809_c12
   H+ [extracellular space] + octadecenoate-e0 [extracellular space] + MNXM3 [cytosol_12] + MNXM727276 [cytosol_12] => MNXM1 [cytosol_12] + MNXM11 [cytosol_12] + MNXM728294 [cytosol_12] + MNXM1105956 [cytosol_12]
   Genes: HLV32_RS06740

6717. MNXR135810_c12
   H+ [extracellular space] + Hexanoate (n-C6:0) [extracellular space] + MNXM3 [cytosol_12] + MNXM727276 [cytosol_12] => 2 MNXM1 [cytosol_12] + MNXM11 [cytosol_12] + MNXM728294 [cytosol_12] + MNXM1103616 [cytosol_12]
   Genes: HLV32_RS06740

6718. MNXR135811_c12
   H+ [extracellular space] + Octanoate (n-C8:0) [extracellular space] + MNXM3 [cytosol_12] + MNXM727276 [cytosol_12] => 2 MNXM1 [cytosol_12] + MNXM11 [cytosol_12] + MNXM728294 [cytosol_12] + MNXM1093479 [cytosol_12]
   Genes: HLV32_RS06740

6719. MNXR96815_e12_r
   MNXM727276 [cytosol_12] => CoA-e0 [extracellular space]

6720. MNXR96815_c14
   CoA-e0 [extracellular space] => MNXM727276 [cytosol_14]
   Genes: HLV39_RS02910

6721. MNXR157257_e14
   H+ [extracellular space] + Heptanoate [extracellular space] + MNXM3 [cytosol_14] + MNXM727276 [cytosol_14] => MNXM1 [cytosol_14] + MNXM11 [cytosol_14] + MNXM728294 [cytosol_14] + MNXM1093205 [cytosol_14]
   Genes: HLV39_RS02910 or HLV39_RS12835

6722. MNXR191039_e14
   H+ [extracellular space] + Octanoate (n-C8:0) [extracellular space] + MNXM3 [cytosol_14] + MNXM727276 [cytosol_14] => MNXM1 [cytosol_14] + MNXM11 [cytosol_14] + MNXM728294 [cytosol_14] + MNXM1093479 [cytosol_14]
   Genes: HLV39_RS02910 or HLV39_RS06845 or HLV39_RS09830 or HLV39_RS10060 or HLV39_RS12835

6723. MNXR157259_e14
   H+ [extracellular space] + Nonanoate [extracellular space] + MNXM3 [cytosol_14] + MNXM727276 [cytosol_14] => MNXM1 [cytosol_14] + MNXM11 [cytosol_14] + MNXM728294 [cytosol_14] + MNXM1093438 [cytosol_14]
   Genes: HLV39_RS02910 or HLV39_RS12835

6724. MNXR157260_e14
   H+ [extracellular space] + 10 Phenyldecanoic acid [extracellular space] + MNXM3 [cytosol_14] + MNXM727276 [cytosol_14] => MNXM1 [cytosol_14] + MNXM11 [cytosol_14] + MNXM728294 [cytosol_14] + MNXM1093834 [cytosol_14]
   Genes: HLV39_RS02910 or HLV39_RS12835

6725. MNXR157261_e14
   H+ [extracellular space] + 5 phenylvaleric acid [extracellular space] + MNXM3 [cytosol_14] + MNXM727276 [cytosol_14] => MNXM1 [cytosol_14] + MNXM11 [cytosol_14] + MNXM728294 [cytosol_14] + MNXM1094026 [cytosol_14]
   Genes: HLV39_RS02910 or HLV39_RS12835

6726. MNXR157262_e14
   H+ [extracellular space] + 6 Phenylhexanoic acid [extracellular space] + MNXM3 [cytosol_14] + MNXM727276 [cytosol_14] => MNXM1 [cytosol_14] + MNXM11 [cytosol_14] + MNXM728294 [cytosol_14] + MNXM1094001 [cytosol_14]
   Genes: HLV39_RS02910 or HLV39_RS12835

6727. MNXR157263_e14
   H+ [extracellular space] + 7 Phenylheptanoic acid [extracellular space] + MNXM3 [cytosol_14] + MNXM727276 [cytosol_14] => MNXM1 [cytosol_14] + MNXM11 [cytosol_14] + MNXM728294 [cytosol_14] + MNXM1093997 [cytosol_14]
   Genes: HLV39_RS02910 or HLV39_RS12835

6728. MNXR157264_e14
   H+ [extracellular space] + 8 Phenyloctanoic acid [extracellular space] + MNXM3 [cytosol_14] + MNXM727276 [cytosol_14] => MNXM1 [cytosol_14] + MNXM11 [cytosol_14] + MNXM728294 [cytosol_14] + MNXM1094015 [cytosol_14]
   Genes: HLV39_RS02910 or HLV39_RS12835

6729. MNXR157265_e14
   H+ [extracellular space] + 9 Phenylnonanoic acid [extracellular space] + MNXM3 [cytosol_14] + MNXM727276 [cytosol_14] => MNXM1 [cytosol_14] + MNXM11 [cytosol_14] + MNXM728294 [cytosol_14] + MNXM1094013 [cytosol_14]
   Genes: HLV39_RS02910 or HLV39_RS12835

6730. MNXR157266_e14
   H+ [extracellular space] + 6 acetylthiohexanoic acid [extracellular space] + MNXM3 [cytosol_14] + MNXM727276 [cytosol_14] => MNXM1 [cytosol_14] + MNXM11 [cytosol_14] + MNXM728294 [cytosol_14] + MNXM1091996 [cytosol_14]
   Genes: HLV39_RS02910 or HLV39_RS12835

6731. MNXR135807_c14
   H+ [extracellular space] + tetradecenoate-e0 [extracellular space] + MNXM3 [cytosol_14] + MNXM727276 [cytosol_14] => MNXM1 [cytosol_14] + MNXM11 [cytosol_14] + MNXM728294 [cytosol_14] + MNXM83848 [cytosol_14]
   Genes: HLV39_RS04510

6732. MNXR135808_c14
   H+ [extracellular space] + hexadecenoate-e0 [extracellular space] + MNXM3 [cytosol_14] + MNXM727276 [cytosol_14] => MNXM1 [cytosol_14] + MNXM11 [cytosol_14] + MNXM728294 [cytosol_14] + MNXM56353 [cytosol_14]
   Genes: HLV39_RS04510

6733. MNXR135809_c14
   H+ [extracellular space] + octadecenoate-e0 [extracellular space] + MNXM3 [cytosol_14] + MNXM727276 [cytosol_14] => MNXM1 [cytosol_14] + MNXM11 [cytosol_14] + MNXM728294 [cytosol_14] + MNXM1105956 [cytosol_14]
   Genes: HLV39_RS04510

6734. MNXR96815_c14_r
   MNXM727276 [cytosol_14] => CoA-e0 [extracellular space]
   Genes: HLV39_RS02910

6735. MNXR96815_c4
   CoA-e0 [extracellular space] => MNXM727276 [cytosol_4]
   Genes: HLX46_RS01005

6736. MNXR135804_c4
   H+ [extracellular space] + Decanoate (n-C10:0) [extracellular space] + MNXM3 [cytosol_4] + MNXM727276 [cytosol_4] => 2 MNXM1 [cytosol_4] + MNXM11 [cytosol_4] + MNXM728294 [cytosol_4] + MNXM1092836 [cytosol_4]
   Genes: HLX46_RS01675

6737. MNXR135807_c4
   H+ [extracellular space] + tetradecenoate-e0 [extracellular space] + MNXM3 [cytosol_4] + MNXM727276 [cytosol_4] => MNXM1 [cytosol_4] + MNXM11 [cytosol_4] + MNXM728294 [cytosol_4] + MNXM83848 [cytosol_4]
   Genes: HLX46_RS01675

6738. MNXR135808_c4
   H+ [extracellular space] + hexadecenoate-e0 [extracellular space] + MNXM3 [cytosol_4] + MNXM727276 [cytosol_4] => MNXM1 [cytosol_4] + MNXM11 [cytosol_4] + MNXM728294 [cytosol_4] + MNXM56353 [cytosol_4]
   Genes: HLX46_RS01675

6739. MNXR188563_c4
   H+ [extracellular space] + Octadecanoate (n-C18:0) [extracellular space] + MNXM3 [cytosol_4] + MNXM727276 [cytosol_4] => 2 MNXM1 [cytosol_4] + MNXM11 [cytosol_4] + MNXM728294 [cytosol_4] + MNXM1104352 [cytosol_4]
   Genes: HLX46_RS01675

6740. MNXR135809_c4
   H+ [extracellular space] + octadecenoate-e0 [extracellular space] + MNXM3 [cytosol_4] + MNXM727276 [cytosol_4] => MNXM1 [cytosol_4] + MNXM11 [cytosol_4] + MNXM728294 [cytosol_4] + MNXM1105956 [cytosol_4]
   Genes: HLX46_RS01675

6741. MNXR135810_c4
   H+ [extracellular space] + Hexanoate (n-C6:0) [extracellular space] + MNXM3 [cytosol_4] + MNXM727276 [cytosol_4] => 2 MNXM1 [cytosol_4] + MNXM11 [cytosol_4] + MNXM728294 [cytosol_4] + MNXM1103616 [cytosol_4]
   Genes: HLX46_RS01675

6742. MNXR135811_c4
   H+ [extracellular space] + Octanoate (n-C8:0) [extracellular space] + MNXM3 [cytosol_4] + MNXM727276 [cytosol_4] => 2 MNXM1 [cytosol_4] + MNXM11 [cytosol_4] + MNXM728294 [cytosol_4] + MNXM1093479 [cytosol_4]
   Genes: HLX46_RS01675

6743. MNXR96815_c4_r
   MNXM727276 [cytosol_4] => CoA-e0 [extracellular space]
   Genes: HLX46_RS01005

6744. MNXR96815_e11
   CoA-e0 [extracellular space] => MNXM727276 [cytosol_11]

6745. MNXR96815_e11_r
   MNXM727276 [cytosol_11] => CoA-e0 [extracellular space]

6746. MNXR96815_c3
   CoA-e0 [extracellular space] => MNXM727276 [cytosol_3]
   Genes: HLX45_08895

6747. MNXR135807_c3
   H+ [extracellular space] + tetradecenoate-e0 [extracellular space] + MNXM3 [cytosol_3] + MNXM727276 [cytosol_3] => MNXM1 [cytosol_3] + MNXM11 [cytosol_3] + MNXM728294 [cytosol_3] + MNXM83848 [cytosol_3]
   Genes: HLX45_05390 or HLX45_06040 or HLX45_07695 or HLX45_08895 or HLX45_09665 or HLX45_10280 or HLX45_12970 or HLX45_14965 or HLX45_15585

6748. MNXR135808_c3
   H+ [extracellular space] + hexadecenoate-e0 [extracellular space] + MNXM3 [cytosol_3] + MNXM727276 [cytosol_3] => MNXM1 [cytosol_3] + MNXM11 [cytosol_3] + MNXM728294 [cytosol_3] + MNXM56353 [cytosol_3]
   Genes: HLX45_05390 or HLX45_06040 or HLX45_07695 or HLX45_08895 or HLX45_09665 or HLX45_10280 or HLX45_12970 or HLX45_14965 or HLX45_15585

6749. MNXR135809_c3
   H+ [extracellular space] + octadecenoate-e0 [extracellular space] + MNXM3 [cytosol_3] + MNXM727276 [cytosol_3] => MNXM1 [cytosol_3] + MNXM11 [cytosol_3] + MNXM728294 [cytosol_3] + 2 MNXM1105956 [cytosol_3]
   Genes: HLX45_05390 or HLX45_06040 or HLX45_07695 or HLX45_08895 or HLX45_09665 or HLX45_10280 or HLX45_12970 or HLX45_14965 or HLX45_15585

6750. MNXR96815_c3_r
   MNXM727276 [cytosol_3] => CoA-e0 [extracellular space]
   Genes: HLX45_08895

6751. export_MNXM727276_9
   MNXM727276 [cytosol_9] => CoA-e0 [extracellular space]

6752. hydrogen peroxide transport via diffusion (external)
   Hydrogen peroxide [extracellular space] => Hydrogen peroxide [c 13]

6753. MNXM13 transport by diffusion
   CO2 [c 13] => CO2 [extracellular space]

6754. MNXM146119 transport by diffusion
   Ammonium hydroxide [c 13] => MNXM146119 [extracellular space]

6755. MNXM1 transport by diffusion
   H+ [c 13] => H+ [extracellular space]

6756. MNXM735438 transport by diffusion
   O2 [c 13] => O2 [extracellular space]

6757. MNXR94675_e1
   MNXM4939 [extracellular space] => MNXM4939 [cytosol_1]

6758. MNXR94676_e1
   1,2-Diacyl-sn-glycerol (ditetradecanoyl, n-C14:0) [extracellular space] => MNXM2902 [cytosol_1]

6759. MNXR94679_e1
   MNXM3774 [extracellular space] => MNXM3774 [cytosol_1]

6760. MNXR94680_e1
   1,2-Diacyl-sn-glycerol (dioctadecanoyl, n-C18:0) [extracellular space] => MNXM4217 [cytosol_1]

6761. MNXR94681_e1
   1,2-Diacyl-sn-glycerol (dioctadec-11-enoyl, n-C18:1) [extracellular space] => MNXM3775 [cytosol_1]

6762. MNXR94750_e1
   MNXM34808 [extracellular space] => MNXM34808 [cytosol_1]

6763. MNXR94752_e1
   MNXM3447 [extracellular space] => MNXM3447 [cytosol_1]

6764. MNXR94754_e1
   2-Acyl-sn-glycero-3-phosphoethanolamine (n-C16:1) [extracellular space] => MNXM3448 [cytosol_1]

6765. MNXR94765_e1
   MNXM34739 [extracellular space] => MNXM34739 [cytosol_1]

6766. MNXR94767_e1
   2-Acyl-sn-glycero-3-phosphoglycerol (n-C16:0) [extracellular space] => MNXM34740 [cytosol_1]

6767. MNXR94768_e1
   2-Acyl-sn-glycero-3-phosphoglycerol (n-C16:1) [extracellular space] => MNXM3453 [cytosol_1]

6768. MNXR94769_e1
   2-Acyl-sn-glycero-3-phosphoglycerol (n-C18:0) [extracellular space] => MNXM729358 [cytosol_1]

6769. MNXR94770_e1
   2-Acyl-sn-glycero-3-phosphoglycerol (n-C18:1) [extracellular space] => MNXM3455 [cytosol_1]

6770. MNXR152903_e1
   H+ [extracellular space] + N-Acetyl-D-glucosamine(anhydrous)N-Acetylmuramyl-tetrapeptide [extracellular space] => MNXM1 [cytosol_1] + MNXM739017 [cytosol_1]
   Genes: HLX43_00395

6771. MNXR124017_e1
   MNXM30887 [cytosol_1] => (2R,4S)-2-methyl-2,3,3,4-tetrahydroxytetrahydrofuran [extracellular space]
   Genes: HLX43_07200

6772. MNXR96212_e1
   H+ [extracellular space] + MNXM144 [extracellular space] => MNXM1 [cytosol_1] + MNXM144 [cytosol_1]
   Genes: HLX43_04060

6773. MNXR155193_e1
   H2O [cytosol_1] + 4 MNXM1104702 [cytosol_1] => 4 MNXM1 [cytosol_1] + MNXM147063 [extracellular space] + 4 MNXM1102128 [cytosol_1]
   Genes: HLX43_04685 or (HLX43_04665 and HLX43_04685) or (HLX43_04680 and HLX43_04685) or (HLX43_04665 and HLX43_04680 and HLX43_04685)

6774. MNXR96810_e1
   CO2 [extracellular space] => MNXM13 [cytosol_1]
   Genes: HLX43_01480

6775. MNXR96929_e1
   H+ [extracellular space] + Cytosine [extracellular space] => MNXM1 [cytosol_1] + MNXM761 [cytosol_1]
   Genes: HLX43_03360

6776. MNXR153320_e1
   H+ [extracellular space] + MNXM737241 [extracellular space] => MNXM1 [cytosol_1] + MNXM737241 [cytosol_1]
   Genes: HLX43_12575

6777. MNXR155818_e1
   MNXM1108056 [cytosol_1] => MNXM1108056 [extracellular space]
   Genes: HLX43_15095

6778. MNXR97798_e1
   H+ [extracellular space] + D-Serine [extracellular space] => MNXM1 [cytosol_1] + MNXM694 [cytosol_1]
   Genes: HLX43_07815

6779. MNXR137754_e1
   H+ [extracellular space] + MNXM1021 [extracellular space] => MNXM1 [cytosol_1] + MNXM1021 [cytosol_1]
   Genes: HLX43_05725

6780. MNXR98641_e1
   H2O [extracellular space] => H2O [cytosol_1]
   Genes: none (spontaneous)

6781. MNXR191962_e1
   H+ [extracellular space] + Hypoxanthine [extracellular space] => MNXM1 [cytosol_1] + MNXM732487 [cytosol_1]

6782. MNXR100787_e1
   H+ [extracellular space] + Isocitrate [extracellular space] => MNXM1 [cytosol_1] + MNXM89661 [cytosol_1]
   Genes: HLX43_03700

6783. MNXR101091_e1
   H+ [extracellular space] + MNXM729132 [extracellular space] => MNXM1 [cytosol_1] + MNXM729132 [cytosol_1]
   Genes: HLX43_06525

6784. MNXR159575_e1
   H+ [extracellular space] + MNXM3509 [extracellular space] => MNXM1 [cytosol_1] + MNXM3509 [cytosol_1]
   Genes: HLX43_02350

6785. MNXR143249_e1
   2 MNXM739668 [cytosol_1] => Two linked disacharide pentapeptide murein units (uncrosslinked, middle of chain) [extracellular space] + 2 MNXM1 [cytosol_1] + 2 MNXM1137672 [cytosol_1]
   Genes: HLX43_02350 or HLX43_14345 or (HLX43_02350 and HLX43_14345)

6786. MNXR101950_e1
   Ammonium [extracellular space] => MNXM729302 [cytosol_1]
   Genes: HLX43_01480

6787. MNXR101950_e1_r
   MNXM729302 [cytosol_1] => Ammonium [extracellular space]
   Genes: HLX43_13700

6788. MNXR102101_e1
   2 H+ [extracellular space] + MNXM46 [extracellular space] => 2 MNXM1 [cytosol_1] + MNXM46 [cytosol_1]
   Genes: HLX43_02410 and HLX43_02415 and HLX43_02420

6789. MNXR102229_e1
   2 H+ [extracellular space] + MNXM235 [extracellular space] => 2 MNXM1 [cytosol_1] + MNXM235 [cytosol_1]
   Genes: HLX43_09005

6790. MNXR102872_e1
   H+ [extracellular space] + Phosphate [extracellular space] => MNXM1 [cytosol_1] + MNXM9 [cytosol_1]
   Genes: HLX43_08640

6791. MNXR102874_e1
   3 Sodium [extracellular space] + Phosphate [extracellular space] => MNXM9 [cytosol_1] + 3 MNXM27 [cytosol_1]
   Genes: HLX43_03390

6792. MNXR146674_e1
   MNXM733031 [extracellular space] => MNXM733031 [cytosol_1]
   Genes: HLX43_14015

6793. MNXR146723_e1
   H+ [extracellular space] + MNXM1105965 [extracellular space] => MNXM1 [cytosol_1] + MNXM1105965 [cytosol_1]
   Genes: HLX43_07275

6794. MNXR102849_e1
   Sodium [extracellular space] + Phosphate [extracellular space] => MNXM9 [cytosol_1] + MNXM27 [cytosol_1]
   Genes: HLX43_03190 or HLX43_05925

6795. MNXR101953_c1
   H+ [extracellular space] + Ammonium [extracellular space] => MNXM1 [cytosol_1] + MNXM729302 [cytosol_1]
   Genes: HLX43_06115 or HLX43_14300

6796. MNXR137050_c1
   H+ [extracellular space] + MNXM1105684 [cytosol_1] => D-Glucosamine [extracellular space] + MNXM1 [cytosol_1]
   Genes: HLX43_04355 or HLX43_05430

6797. MNXR102090_c1
   O2 [extracellular space] => MNXM735438 [cytosol_1]
   Genes: HLX43_01050

6798. MNXR98641_e1_r
   H2O [cytosol_1] => H2O [extracellular space]
   Genes: none (spontaneous)

6799. MNXR98640_c1_r
   Hydrogen peroxide [extracellular space] => MNXM732620 [cytosol_1]

6800. MNXR98640_c1
   MNXM732620 [cytosol_1] => Hydrogen peroxide [extracellular space]

6801. export_MNXM962_1
   MNXM962 [cytosol_1] => MNXM962 [extracellular space]

6802. MNXR94676_e10
   1,2-Diacyl-sn-glycerol (ditetradecanoyl, n-C14:0) [extracellular space] => MNXM2902 [cytosol_10]

6803. MNXR94678_e10
   1,2-Diacyl-sn-glycerol (dihexadecanoyl, n-C16:0) [extracellular space] => MNXM3132 [cytosol_10]

6804. MNXR94743_e10
   MNXM5461 [extracellular space] => MNXM5461 [cytosol_10]

6805. MNXR94745_e10
   MNXM5490 [extracellular space] => MNXM5490 [cytosol_10]

6806. MNXR94747_e10
   MNXM5464 [extracellular space] => MNXM5464 [cytosol_10]

6807. MNXR94750_e10
   MNXM34808 [extracellular space] => MNXM34808 [cytosol_10]

6808. MNXR94751_e10
   2-Acyl-sn-glycero-3-phosphoethanolamine (n-C14:0) [extracellular space] => MNXM34809 [cytosol_10]

6809. MNXR94752_e10
   MNXM3447 [extracellular space] => MNXM3447 [cytosol_10]

6810. MNXR94753_e10
   2-Acyl-sn-glycero-3-phosphoethanolamine (n-C16:0) [extracellular space] => MNXM34810 [cytosol_10]

6811. MNXR94754_e10
   2-Acyl-sn-glycero-3-phosphoethanolamine (n-C16:1) [extracellular space] => MNXM3448 [cytosol_10]

6812. MNXR94755_e10
   2-Acyl-sn-glycero-3-phosphoethanolamine (n-C18:0) [extracellular space] => MNXM34811 [cytosol_10]

6813. MNXR94756_e10
   2-Acyl-sn-glycero-3-phosphoethanolamine (n-C18:1) [extracellular space] => MNXM3449 [cytosol_10]

6814. MNXR94769_e10
   2-Acyl-sn-glycero-3-phosphoglycerol (n-C18:0) [extracellular space] => MNXM729358 [cytosol_10]

6815. MNXR94770_e10
   2-Acyl-sn-glycero-3-phosphoglycerol (n-C18:1) [extracellular space] => MNXM3455 [cytosol_10]

6816. MNXR95207_e10
   H+ [extracellular space] + Acetoacetate [extracellular space] => MNXM1 [cytosol_10] + MNXM729595 [cytosol_10]
   Genes: HLX51_03590

6817. MNXR154366_e10
   Cis-Aconitate [extracellular space] + Sodium [extracellular space] => MNXM27 [cytosol_10] + MNXM1092518 [cytosol_10]
   Genes: HLX51_08390 and HLX51_08400

6818. MNXR95381_e10
   Cis-Aconitate [extracellular space] => MNXM1092518 [cytosol_10]
   Genes: HLX51_08390

6819. MNXR95446_e10
   H+ [extracellular space] + Adenine [extracellular space] => MNXM1 [cytosol_10] + MNXM168 [cytosol_10]
   Genes: HLX51_06680

6820. MNXR95937_e10
   H+ [extracellular space] + MNXM734859 [cytosol_10] => L-Arabinose [extracellular space] + MNXM1 [cytosol_10]
   Genes: HLX51_03660

6821. MNXR96071_e10
   Sodium [extracellular space] + MNXM739275 [cytosol_10] => Arsenite [extracellular space] + MNXM27 [cytosol_10]
   Genes: HLX51_11245

6822. MNXR155193_e10
   H2O [cytosol_10] + 4 MNXM1104702 [cytosol_10] => MNXM147063 [extracellular space] + 4 MNXM1 [cytosol_10] + 4 MNXM1102128 [cytosol_10]

6823. MNXR190818_e10
   H+ [extracellular space] + MNXM1103302 [extracellular space] => MNXM1 [cytosol_10] + MNXM1103302 [cytosol_10]

6824. MNXR96810_e10
   CO2 [extracellular space] => MNXM13 [cytosol_10]
   Genes: none (spontaneous)

6825. MNXR155349_e10
   H+ [extracellular space] + Creatine cytosol [extracellular space] => MNXM1 [cytosol_10] + MNXM728947 [cytosol_10]
   Genes: HLX51_06950

6826. MNXR97798_e10
   H+ [extracellular space] + D-Serine [extracellular space] => MNXM1 [cytosol_10] + MNXM694 [cytosol_10]
   Genes: HLX51_09185

6827. MNXR188127_e10
   H+ [extracellular space] + D-Glucuronate [extracellular space] => MNXM1 [cytosol_10] + MNXM1105765 [cytosol_10]
   Genes: HLX51_03625 and HLX51_03630

6828. MNXR98641_e10
   H2O [extracellular space] => H2O [cytosol_10]
   Genes: none (spontaneous)

6829. MNXR100622_e10
   H+ [extracellular space] + Hexanoate (n-C6:0) [extracellular space] => MNXM1 [cytosol_10] + MNXM1653 [cytosol_10]
   Genes: HLX51_03590

6830. MNXR100676_e10
   H+ [extracellular space] + MNXM353 [cytosol_10] => L-Homoserine [extracellular space] + MNXM1 [cytosol_10]
   Genes: HLX51_03055

6831. MNXR191962_e10
   H+ [extracellular space] + Hypoxanthine [extracellular space] => MNXM1 [cytosol_10] + MNXM732487 [cytosol_10]
   Genes: HLX51_06680

6832. MNXR158974_e10
   Sodium [extracellular space] + Isocitrate [extracellular space] => MNXM27 [cytosol_10] + MNXM89661 [cytosol_10]
   Genes: HLX51_08390 and HLX51_08400

6833. MNXR100788_e10
   Isocitrate [extracellular space] => MNXM89661 [cytosol_10]
   Genes: HLX51_08390

6834. MNXR158999_e10
   H+ [extracellular space] + MNXM383 [cytosol_10] => Indole 3 acetate [extracellular space] + MNXM1 [cytosol_10]
   Genes: HLX51_03175 or HLX51_06980

6835. MNXR101091_e10
   H+ [extracellular space] + MNXM729132 [extracellular space] => MNXM1 [cytosol_10] + MNXM729132 [cytosol_10]
   Genes: HLX51_01085

6836. MNXR159575_e10
   H+ [extracellular space] + MNXM3509 [extracellular space] => MNXM1 [cytosol_10] + MNXM3509 [cytosol_10]

6837. MNXR143249_e10
   2 MNXM739668 [cytosol_10] => Two linked disacharide pentapeptide murein units (uncrosslinked, middle of chain) [extracellular space] + 2 MNXM1 [cytosol_10] + 2 MNXM1137672 [cytosol_10]
   Genes: HLX51_06380 or HLX51_10715 or HLX51_11595 or (HLX51_10740 and HLX51_11595) or (HLX51_06380 and HLX51_10740 and HLX51_11595)

6838. MNXR178677_e10
   H+ [extracellular space] + Sodium [extracellular space] => MNXM1 [cytosol_10] + MNXM27 [cytosol_10]
   Genes: HLX51_13270

6839. MNXR101950_e10
   Ammonium [extracellular space] => MNXM729302 [cytosol_10]
   Genes: none (spontaneous)

6840. MNXR101950_e10_r
   MNXM729302 [cytosol_10] => Ammonium [extracellular space]
   Genes: none (spontaneous)

6841. MNXR102626_e10
   H+ [extracellular space] + MNXM320 [extracellular space] => MNXM1 [cytosol_10] + MNXM320 [cytosol_10]

6842. MNXR102872_e10
   H+ [extracellular space] + Phosphate [extracellular space] => MNXM1 [cytosol_10] + MNXM9 [cytosol_10]
   Genes: HLX51_09720

6843. MNXR104393_e10
   H+ [extracellular space] + MNXM602 [extracellular space] => MNXM1 [cytosol_10] + MNXM602 [cytosol_10]
   Genes: HLX51_10660

6844. MNXR157160_e10
   2 4 6 Trinitrotoluene [extracellular space] => MNXM1094296 [cytosol_10]

6845. MNXR105192_e10
   H+ [extracellular space] + MNXM982 [extracellular space] => MNXM1 [cytosol_10] + MNXM982 [cytosol_10]
   Genes: HLX51_07420

6846. MNXR102874_c10
   3 Sodium [extracellular space] + Phosphate [extracellular space] => 3 MNXM27 [cytosol_10] + MNXM9 [cytosol_10]
   Genes: HLX51_08695

6847. MNXR102090_c10
   O2 [extracellular space] => MNXM735438 [cytosol_10]

6848. MNXR98641_e10_r
   H2O [cytosol_10] => H2O [extracellular space]
   Genes: none (spontaneous)

6849. MNXR98640_c10_r
   Hydrogen peroxide [extracellular space] => MNXM732620 [cytosol_10]

6850. MNXR98640_c10
   MNXM732620 [cytosol_10] => Hydrogen peroxide [extracellular space]

6851. export_MNXM962_10
   MNXM962 [cytosol_10] => MNXM962 [extracellular space]

6852. MNXR94752_e7
   MNXM3447 [extracellular space] => MNXM3447 [cytosol_7]

6853. MNXR94754_e7
   2-Acyl-sn-glycero-3-phosphoethanolamine (n-C16:1) [extracellular space] => MNXM3448 [cytosol_7]

6854. MNXR94765_e7
   MNXM34739 [extracellular space] => MNXM34739 [cytosol_7]

6855. MNXR94767_e7
   2-Acyl-sn-glycero-3-phosphoglycerol (n-C16:0) [extracellular space] => MNXM34740 [cytosol_7]

6856. MNXR94769_e7
   2-Acyl-sn-glycero-3-phosphoglycerol (n-C18:0) [extracellular space] => MNXM729358 [cytosol_7]

6857. MNXR94770_e7
   2-Acyl-sn-glycero-3-phosphoglycerol (n-C18:1) [extracellular space] => MNXM3455 [cytosol_7]

6858. MNXR94860_e7
   H+ [extracellular space] + MNXM2182 [extracellular space] => MNXM1 [cytosol_7] + MNXM2182 [cytosol_7]

6859. MNXR94969_e7
   H+ [extracellular space] + MNXM716 [extracellular space] => MNXM1 [cytosol_7] + MNXM716 [cytosol_7]

6860. MNXR190464_e7
   H+ [extracellular space] + MNXM1102189 [extracellular space] => MNXM1 [cytosol_7] + MNXM1102189 [cytosol_7]

6861. MNXR154001_e7
   H+ [extracellular space] + MNXM1091950 [extracellular space] => MNXM1 [cytosol_7] + MNXM1091950 [cytosol_7]
   Genes: HLX49_RS12470

6862. MNXR154179_e7
   H+ [extracellular space] + MNXM1092497 [extracellular space] => MNXM1 [cytosol_7] + MNXM1092497 [cytosol_7]
   Genes: HLX49_RS01035 or HLX49_RS02335

6863. MNXR154366_e7
   Cis-Aconitate [extracellular space] + Sodium [extracellular space] => MNXM1092518 [cytosol_7] + MNXM27 [cytosol_7]
   Genes: HLX49_RS13705 and HLX49_RS13715

6864. MNXR95381_e7
   Cis-Aconitate [extracellular space] => MNXM1092518 [cytosol_7]
   Genes: HLX49_RS13705 and HLX49_RS13715

6865. MNXR95545_e7
   H+ [extracellular space] + N-Acetyl-D-glucosamine(anhydrous)N-Acetylmuramyl-tripeptide [extracellular space] => MNXM1 [cytosol_7] + MNXM63489 [cytosol_7]

6866. MNXR96212_e7
   H+ [extracellular space] + MNXM144 [extracellular space] => MNXM1 [cytosol_7] + MNXM144 [cytosol_7]
   Genes: HLX49_RS08740

6867. MNXR96810_e7
   CO2 [extracellular space] => MNXM13 [cytosol_7]
   Genes: none (spontaneous)

6868. MNXR96929_e7
   H+ [extracellular space] + Cytosine [extracellular space] => MNXM1 [cytosol_7] + MNXM761 [cytosol_7]
   Genes: HLX49_RS12420

6869. MNXR97209_e7
   H+ [extracellular space] + Deoxycytidine [extracellular space] => MNXM1 [cytosol_7] + MNXM704 [cytosol_7]
   Genes: HLX49_RS07160 or HLX49_RS10545

6870. MNXR97210_e7
   H+ [extracellular space] + Dodecanoate (n-C12:0) [extracellular space] => MNXM1 [cytosol_7] + MNXM402 [cytosol_7]

6871. MNXR153320_e7
   H+ [extracellular space] + MNXM737241 [extracellular space] => MNXM1 [cytosol_7] + MNXM737241 [cytosol_7]

6872. MNXR97465_e7
   H+ [extracellular space] + MNXM935 [extracellular space] => MNXM1 [cytosol_7] + MNXM935 [cytosol_7]
   Genes: HLX49_RS07160

6873. MNXR142736_e7
   MNXM736134 [cytosol_7] => 5'-deoxyribose [extracellular space]

6874. MNXR151367_e7
   H+ [extracellular space] + MNXM883 [cytosol_7] => Enterochelin [extracellular space] + MNXM1 [cytosol_7]
   Genes: HLX49_RS10805

6875. MNXR178648_e7
   H+ [extracellular space] + Beta D-Galactose [extracellular space] => MNXM1 [cytosol_7] + MNXM112 [cytosol_7]
   Genes: HLX49_RS00260

6876. MNXR157750_e7
   H+ [extracellular space] + Alpha D-glucose [extracellular space] => MNXM1 [cytosol_7] + MNXM1105027 [cytosol_7]
   Genes: HLX49_RS00260

6877. MNXR188127_e7
   H+ [extracellular space] + D-Glucuronate [extracellular space] => MNXM1 [cytosol_7] + MNXM1105765 [cytosol_7]
   Genes: HLX49_RS03705 and HLX49_RS14155

6878. MNXR157905_e7
   Glycerophosphoglycerol [extracellular space] + H2O [cytosol_7] => MNXM1 [cytosol_7] + MNXM89612 [cytosol_7] + MNXM66 [cytosol_7]
   Genes: HLX49_RS06295

6879. MNXR98641_e7
   H2O [extracellular space] => H2O [cytosol_7]
   Genes: none (spontaneous)

6880. MNXR191962_e7
   H+ [extracellular space] + Hypoxanthine [extracellular space] => MNXM1 [cytosol_7] + MNXM732487 [cytosol_7]
   Genes: HLX49_RS11790

6881. MNXR158974_e7
   Sodium [extracellular space] + Isocitrate [extracellular space] => MNXM27 [cytosol_7] + MNXM89661 [cytosol_7]
   Genes: HLX49_RS13705 and HLX49_RS13715

6882. MNXR100788_e7
   Isocitrate [extracellular space] => MNXM89661 [cytosol_7]
   Genes: HLX49_RS13705 and HLX49_RS13715

6883. MNXR158999_e7
   H+ [extracellular space] + MNXM383 [cytosol_7] => Indole 3 acetate [extracellular space] + MNXM1 [cytosol_7]

6884. MNXR101091_e7
   H+ [extracellular space] + MNXM729132 [extracellular space] => MNXM1 [cytosol_7] + MNXM729132 [cytosol_7]
   Genes: HLX49_RS07615

6885. MNXR188385_e7
   H+ [extracellular space] + MNXM1103964 [cytosol_7] => Melibiose [extracellular space] + MNXM1 [cytosol_7]
   Genes: HLX49_RS11220

6886. Melibiose transport (transport mechanism unknown - evidence from biolog data)
   Melibiose [extracellular space] => Melibiose [c 13]
   Genes: HLV40_RS08245

6887. Melibiose transport in via antiport (periplasm)
   Melibiose [c 13] + H+ [extracellular space] => H+ [c 13] + Melibiose [extracellular space]
   Genes: none (spontaneous)

6888. MNXR188383_e1
   H+ [extracellular space] + Melibiose [extracellular space] => MNXM1 [cytosol_1] + MNXM1103964 [cytosol_1]
   Genes: HLX43_08745 or HLX43_10430 or HLX43_12125

6889. MNXR188385_e1
   H+ [extracellular space] + MNXM1103964 [cytosol_1] => Melibiose [extracellular space] + MNXM1 [cytosol_1]
   Genes: none (spontaneous)

6890. MNXR188383_e10
   H+ [extracellular space] + Melibiose [extracellular space] => MNXM1 [cytosol_10] + MNXM1103964 [cytosol_10]

6891. MNXR188385_e10
   H+ [extracellular space] + MNXM1103964 [cytosol_10] => Melibiose [extracellular space] + MNXM1 [cytosol_10]
   Genes: HLX51_03660

6892. MNXR188387_e2
   Melibiose [extracellular space] => MNXM1103964 [cytosol_2]

6893. MNXR188385_e2
   H+ [extracellular space] + MNXM1103964 [cytosol_2] => Melibiose [extracellular space] + MNXM1 [cytosol_2]
   Genes: HLX44_RS10415 or HLX44_RS17650

6894. MNXR189533_e2
   Melibiose [extracellular space] + H2O [cytosol_2] + MNXM3 [cytosol_2] => MNXM1 [cytosol_2] + MNXM40333 [cytosol_2] + MNXM9 [cytosol_2] + MNXM1103964 [cytosol_2]
   Genes: HLX44_RS06040

6895. MNXR188387_e2_r
   MNXM1103964 [cytosol_2] => Melibiose [extracellular space]

6896. MNXR188383_e2
   H+ [extracellular space] + Melibiose [extracellular space] => MNXM1 [cytosol_2] + MNXM1103964 [cytosol_2]
   Genes: HLX44_RS11325

6897. MNXR188387_e6
   Melibiose [extracellular space] => MNXM1103964 [cytosol_6]

6898. MNXR188385_e6
   H+ [extracellular space] + MNXM1103964 [cytosol_6] => Melibiose [extracellular space] + MNXM1 [cytosol_6]
   Genes: HLX48_RS02510

6899. MNXR188387_e5
   Melibiose [extracellular space] => MNXM1103964 [cytosol_5]

6900. MNXR188385_e5
   H+ [extracellular space] + MNXM1103964 [cytosol_5] => Melibiose [extracellular space] + MNXM1 [cytosol_5]
   Genes: HLX47_RS00895

6901. MNXR188383_e5
   H+ [extracellular space] + Melibiose [extracellular space] => MNXM1 [cytosol_5] + MNXM1103964 [cytosol_5]
   Genes: HLX47_RS09185

6902. MNXR188387_e5_r
   MNXM1103964 [cytosol_5] => Melibiose [extracellular space]

6903. MNXR188383_e14
   H+ [extracellular space] + Melibiose [extracellular space] => MNXM1 [cytosol_14] + MNXM1103964 [cytosol_14]

6904. MNXR188385_e14
   H+ [extracellular space] + MNXM1103964 [cytosol_14] => Melibiose [extracellular space] + MNXM1 [cytosol_14]
   Genes: HLV39_RS03565

6905. MNXR188383_e11
   H+ [extracellular space] + Melibiose [extracellular space] => MNXM1 [cytosol_11] + MNXM1103964 [cytosol_11]

6906. MNXR188385_e11
   H+ [extracellular space] + MNXM1103964 [cytosol_11] => Melibiose [extracellular space] + MNXM1 [cytosol_11]
   Genes: HRD57_04125

6907. MNXR188383_e3
   H+ [extracellular space] + Melibiose [extracellular space] => MNXM1 [cytosol_3] + MNXM1103964 [cytosol_3]

6908. MNXR188385_e3
   H+ [extracellular space] + MNXM1103964 [cytosol_3] => Melibiose [extracellular space] + MNXM1 [cytosol_3]
   Genes: HLX45_11470

6909. MNXR188387_e6_r
   MNXM1103964 [cytosol_6] => Melibiose [extracellular space]

6910. Melibiose transport (transport mechanism unknown - evidence from biolog data)
   Melibiose [c 13] => Melibiose [extracellular space]
   Genes: none (spontaneous)

6911. MNXR143249_e7
   2 MNXM739668 [cytosol_7] => Two linked disacharide pentapeptide murein units (uncrosslinked, middle of chain) [extracellular space] + 2 MNXM1 [cytosol_7] + 2 MNXM1137672 [cytosol_7]
   Genes: HLX49_RS03975 or HLX49_RS04000 or HLX49_RS16540

6912. MNXR178677_e7
   H+ [extracellular space] + Sodium [extracellular space] => MNXM1 [cytosol_7] + MNXM27 [cytosol_7]
   Genes: HLX49_RS12960

6913. MNXR101950_e7
   Ammonium [extracellular space] => MNXM729302 [cytosol_7]
   Genes: none (spontaneous)

6914. MNXR101951_e7
   H+ [extracellular space] + MNXM729302 [cytosol_7] => Ammonium [extracellular space] + MNXM1 [cytosol_7]
   Genes: HLX49_RS12960

6915. MNXR101950_e7_r
   MNXM729302 [cytosol_7] => Ammonium [extracellular space]
   Genes: none (spontaneous)

6916. MNXR102846_e7
   MNXM2555 [extracellular space] => MNXM2555 [cytosol_7]

6917. MNXR146723_e7
   H+ [extracellular space] + MNXM1105965 [extracellular space] => MNXM1 [cytosol_7] + MNXM1105965 [cytosol_7]
   Genes: HLX49_RS00685 or HLX49_RS10415

6918. MNXR102849_e7
   Sodium [extracellular space] + Phosphate [extracellular space] => MNXM9 [cytosol_7] + MNXM27 [cytosol_7]
   Genes: HLX49_RS01930

6919. MNXR102872_c7
   2 H+ [extracellular space] + Phosphate [extracellular space] => 2 MNXM1 [cytosol_7] + MNXM9 [cytosol_7]
   Genes: HLX49_RS01930 or HLX49_RS11220

6920. MNXR102874_c7
   3 Sodium [extracellular space] + Phosphate [extracellular space] => MNXM9 [cytosol_7] + 3 MNXM27 [cytosol_7]
   Genes: HLX49_RS01930

6921. MNXR102090_c7
   O2 [extracellular space] => MNXM735438 [cytosol_7]

6922. export_MNXM735438_7
   MNXM735438 [cytosol_7] => O2 [extracellular space]

6923. MNXR98641_e7_r
   H2O [cytosol_7] => H2O [extracellular space]
   Genes: none (spontaneous)

6924. MNXR98640_c7_r
   Hydrogen peroxide [extracellular space] => MNXM732620 [cytosol_7]

6925. MNXR98640_c7
   MNXM732620 [cytosol_7] => Hydrogen peroxide [extracellular space]

6926. export_MNXM732620_7
   MNXM732620 [cytosol_7] => Hydrogen peroxide [extracellular space]

6927. export_MNXM962_7
   MNXM962 [cytosol_7] => MNXM962 [extracellular space]

6928. MNXR94675_e2
   MNXM4939 [extracellular space] => MNXM4939 [cytosol_2]

6929. MNXR94676_e2
   1,2-Diacyl-sn-glycerol (ditetradecanoyl, n-C14:0) [extracellular space] => MNXM2902 [cytosol_2]

6930. MNXR94677_e2
   MNXM4940 [extracellular space] => MNXM4940 [cytosol_2]

6931. MNXR94678_e2
   1,2-Diacyl-sn-glycerol (dihexadecanoyl, n-C16:0) [extracellular space] => MNXM3132 [cytosol_2]

6932. MNXR94679_e2
   MNXM3774 [extracellular space] => MNXM3774 [cytosol_2]

6933. MNXR94680_e2
   1,2-Diacyl-sn-glycerol (dioctadecanoyl, n-C18:0) [extracellular space] => MNXM4217 [cytosol_2]

6934. MNXR94681_e2
   1,2-Diacyl-sn-glycerol (dioctadec-11-enoyl, n-C18:1) [extracellular space] => MNXM3775 [cytosol_2]

6935. MNXR153845_e2
   H+ [extracellular space] + 2,5-diketo-D-gluconate [extracellular space] => MNXM1 [cytosol_2] + MNXM936 [cytosol_2]

6936. MNXR94750_e2
   MNXM34808 [extracellular space] => MNXM34808 [cytosol_2]

6937. MNXR94752_e2
   MNXM3447 [extracellular space] => MNXM3447 [cytosol_2]

6938. MNXR94754_e2
   2-Acyl-sn-glycero-3-phosphoethanolamine (n-C16:1) [extracellular space] => MNXM3448 [cytosol_2]

6939. MNXR94764_e2
   MNXM3450 [extracellular space] => MNXM3450 [cytosol_2]

6940. MNXR94765_e2
   MNXM34739 [extracellular space] => MNXM34739 [cytosol_2]

6941. MNXR94766_e2
   MNXM3452 [extracellular space] => MNXM3452 [cytosol_2]

6942. MNXR94767_e2
   2-Acyl-sn-glycero-3-phosphoglycerol (n-C16:0) [extracellular space] => MNXM34740 [cytosol_2]

6943. MNXR94768_e2
   2-Acyl-sn-glycero-3-phosphoglycerol (n-C16:1) [extracellular space] => MNXM3453 [cytosol_2]

6944. MNXR94769_e2
   2-Acyl-sn-glycero-3-phosphoglycerol (n-C18:0) [extracellular space] => MNXM729358 [cytosol_2]

6945. MNXR94770_e2
   2-Acyl-sn-glycero-3-phosphoglycerol (n-C18:1) [extracellular space] => MNXM3455 [cytosol_2]

6946. MNXR190432_e2
   H+ [extracellular space] + MNXM1102173 [extracellular space] => MNXM1 [cytosol_2] + MNXM1102173 [cytosol_2]

6947. MNXR94860_e2
   H+ [extracellular space] + MNXM2182 [extracellular space] => MNXM1 [cytosol_2] + MNXM2182 [cytosol_2]

6948. MNXR190464_e2
   H+ [extracellular space] + MNXM1102189 [extracellular space] => MNXM1 [cytosol_2] + MNXM1102189 [cytosol_2]

6949. MNXR154179_e2
   H+ [extracellular space] + MNXM1092497 [extracellular space] => MNXM1 [cytosol_2] + MNXM1092497 [cytosol_2]
   Genes: HLX44_RS04300

6950. MNXR190113_e2
   H+ [extracellular space] + MNXM1106047 [extracellular space] => MNXM1 [cytosol_2] + MNXM1106047 [cytosol_2]
   Genes: HLX44_RS11335

6951. MNXR95496_e2
   MNXM4428 [extracellular space] => MNXM4428 [cytosol_2]

6952. MNXR152903_e2
   H+ [extracellular space] + N-Acetyl-D-glucosamine(anhydrous)N-Acetylmuramyl-tetrapeptide [extracellular space] => MNXM1 [cytosol_2] + MNXM739017 [cytosol_2]

6953. MNXR96212_e2
   H+ [extracellular space] + MNXM144 [extracellular space] => MNXM1 [cytosol_2] + MNXM144 [cytosol_2]
   Genes: HLX44_RS21385

6954. MNXR155310_e2
   H+ [extracellular space] + MNXM8372 [cytosol_2] => Carboxymycobactin T (R=8 carbon, final carbon is carboxyl group) [extracellular space] + MNXM1 [cytosol_2]

6955. MNXR96810_e2
   CO2 [extracellular space] => MNXM13 [cytosol_2]
   Genes: none (spontaneous)

6956. MNXR97209_e2
   H+ [extracellular space] + Deoxycytidine [extracellular space] => MNXM1 [cytosol_2] + MNXM704 [cytosol_2]
   Genes: HLX44_RS06790 or HLX44_RS11380 or HLX44_RS19590

6957. MNXR97210_e2
   H+ [extracellular space] + Dodecanoate (n-C12:0) [extracellular space] => MNXM1 [cytosol_2] + MNXM402 [cytosol_2]

6958. MNXR138207_e2
   H+ [extracellular space] + MNXM440 [extracellular space] => MNXM1 [cytosol_2] + MNXM440 [cytosol_2]
   Genes: HLX44_RS09845

6959. MNXR153320_e2
   H+ [extracellular space] + MNXM737241 [extracellular space] => MNXM1 [cytosol_2] + MNXM737241 [cytosol_2]

6960. MNXR142736_e2
   MNXM736134 [cytosol_2] => 5'-deoxyribose [extracellular space]

6961. MNXR97798_e2
   H+ [extracellular space] + D-Serine [extracellular space] => MNXM1 [cytosol_2] + MNXM694 [cytosol_2]
   Genes: HLX44_RS06875 or HLX44_RS17515 or HLX44_RS21385